One subsystem of EMBL GEMs Rhodobacter sphaeroides ATCC 17025, a genome-scale metabolic model of Rhodobacter sphaeroides ATCC 17025: 50 reactions and 68 genes.
The model file names no subsystems; reactions are grouped by the subsystem or pathway that their identifiers have in BiGG, VMH, KEGG or MetaCyc, so a group may be only a fragment of its pathway.

- ATP [cytosol] + H2O [cytosol] + R Acetoin [extracellular space] -> ADP [cytosol] + H+ [cytosol] + Phosphate [cytosol] + R Acetoin [cytosol]. Acetoin transport via ABC system, no gene assigned.
- ATP [cytosol] + H2O [cytosol] + L-Alanine [extracellular space] -> ADP [cytosol] + L-Alanine [cytosol] + H+ [cytosol] + Phosphate [cytosol]. L-alanine transport via ABC system, encoded by WP_011907965.1 and WP_011909179.1 and WP_011909183.1 and WP_011910232.1 and WP_011910235.1.
- L-Arabinose [extracellular space] + H+ [extracellular space] <-> L-Arabinose [cytosol] + H+ [cytosol]. L-arabinose transport via proton symport, encoded by WP_011908525.1.
- ATP [cytosol] + H2O [cytosol] + Choline sulfate [extracellular space] -> ADP [cytosol] + H+ [cytosol] + Phosphate [cytosol] + Choline sulfate [cytosol]. Choline sulfate transport in via ABC system, no gene assigned.
- H+ [extracellular space] + Chromate [cytosol] -> H+ [cytosol] + Chromate [extracellular space]. Chromate transport out via proton antiport, encoded by WP_011910387.1.
- ATP [cytosol] + Cu2+ [cytosol] + H2O [cytosol] -> ADP [cytosol] + H+ [cytosol] + Phosphate [cytosol] + Cu2+ [extracellular space]. Copper export via ATPase (EC 3.6.3.4), encoded by WP_044247945.1.
- H+ [extracellular space] + Diacetyl [cytosol] -> H+ [cytosol] + Diacetyl [extracellular space]. Diacetyl transport out via proton antiport, no gene assigned.
- H+ [extracellular space] + Dextrin [extracellular space] -> H+ [cytosol] + Dextrin [cytosol]. Dextrin transport in via proton symport, no gene assigned.
- 1-deoxy-D-xylulose [extracellular space] <-> 1-deoxy-D-xylulose [periplasm]. 1-deoxy-d-xyluose transport, no gene assigned.
- ATP [cytosol] + H2O [cytosol] + Fe2+ [extracellular space] -> ADP [cytosol] + Fe2+ [cytosol] + H+ [cytosol] + Phosphate [cytosol]. Iron (II) transport via ABC system, encoded by WP_011910732.1 or WP_044249358.1 or (WP_011908975.1 and WP_011909590.1).
- ATP [cytosol] + H2O [cytosol] + Fe3+ [extracellular space] -> ADP [cytosol] + Fe3+ [cytosol] + H+ [cytosol] + Phosphate [cytosol]. Iron (III) transport via ABC system (EC 3.6.3.30), encoded by WP_011908975.1 and WP_011909590.1.
- Phosphoenolpyruvate [cytosol] + D-Fructose [extracellular space] -> D-Fructose 1-phosphate [cytosol] + Pyruvate [cytosol]. D-fructose transport via PEP:Pyr PTS, encoded by WP_011909717.1 or (WP_011907665.1 and WP_011907667.1).
- D-Galactonate [extracellular space] + H+ [extracellular space] <-> D-Galactonate [cytosol] + H+ [cytosol]. D-galactonate transport via proton symport, reversible, no gene assigned.
- H+ [extracellular space] + D Galactarate [extracellular space] -> H+ [cytosol] + D Galactarate [cytosol]. Galactarate transport in via proton symport, no gene assigned.
- ATP [cytosol] + H2O [cytosol] + D-Glucose [extracellular space] -> ADP [cytosol] + D-Glucose [cytosol] + H+ [cytosol] + Phosphate [cytosol]. D-glucose transport via ABC system (EC 3.6.3.17), encoded by WP_011908243.1 and WP_011910225.1 and WP_011910562.1.
- ATP [cytosol] + H2O [cytosol] + L-Glutamate [extracellular space] -> ADP [cytosol] + L-Glutamate [cytosol] + H+ [cytosol] + Phosphate [cytosol]. L-glutamate transport via ABC system (EC 3.6.3.21), encoded by WP_011909074.1 and WP_011910116.1.
- Glycine betaine [extracellular space] + H+ [extracellular space] <-> Glycine betaine [cytosol] + H+ [cytosol]. Glycine betaine transport via proton symport, reversible, encoded by WP_011910805.1.
- ATP [cytosol] + H2O [cytosol] + Glycerol 3-phosphate [extracellular space] -> ADP [cytosol] + Glycerol 3-phosphate [cytosol] + H+ [cytosol] + Phosphate [cytosol]. Sn-Glycerol 3-phosphate transport via ABC system (EC 3.6.3.20), encoded by WP_011910225.1 and WP_011910227.1 and WP_011910228.1 and WP_044249157.1.
- H+ [periplasm] + Hexadecanoate (n-C16:0) [periplasm] -> H+ [cytosol] + Hexadecanoate (n-C16:0) [cytosol]. Hexadecanoate transport via proton symport, encoded by WP_011910995.1.
- ATP [cytosol] + H2O [cytosol] + Hexanesulfonate [extracellular space] -> ADP [cytosol] + H+ [cytosol] + Phosphate [cytosol] + Hexanesulfonate [cytosol]. Hexanesulfonate transport via ABC system, encoded by WP_011907801.1 and WP_011907804.1 and WP_011907831.1.
- ATP [cytosol] + H2O [cytosol] + L-Histidine [extracellular space] -> ADP [cytosol] + H+ [cytosol] + L-Histidine [cytosol] + Phosphate [cytosol]. L-histidine transport via ABC system (EC 3.6.3.21), encoded by WP_011907915.1 and WP_011907916.1 and WP_011907917.1 and WP_044248593.1.
- ATP [cytosol] + H2O [cytosol] + L-Isoleucine [extracellular space] -> ADP [cytosol] + H+ [cytosol] + L-Isoleucine [cytosol] + Phosphate [cytosol]. L-isoleucine transport via ABC system, encoded by WP_011907965.1 and WP_011909179.1 and WP_011909183.1 and WP_011910232.1 and WP_011910235.1.
- H+ [extracellular space] + Myo-Inositol [extracellular space] <-> H+ [cytosol] + Myo-Inositol [cytosol]. Inositol transport in via proton symport, no gene assigned.
- ATP [cytosol] + H2O [cytosol] + L-Leucine [extracellular space] -> ADP [cytosol] + H+ [cytosol] + L-Leucine [cytosol] + Phosphate [cytosol]. L-leucine transport via ABC system, encoded by WP_011907965.1 and WP_011909179.1 and WP_011909183.1 and WP_011910232.1 and WP_011910235.1.
- L-Lactate [cytosol] + Sodium [cytosol] + 2 H+ [extracellular space] + L-Malate [extracellular space] -> 2 H+ [cytosol] + L-Malate [cytosol] + L-Lactate [extracellular space] + Sodium [extracellular space]. Malate HNa lactate antiporter, encoded by WP_011909777.1.
- ATP [cytosol] + H2O [cytosol] + Maltose [extracellular space] -> ADP [cytosol] + H+ [cytosol] + Maltose [cytosol] + Phosphate [cytosol]. Maltose transport via ABC system (EC 3.6.3.19), encoded by (WP_011908243.1 and WP_011910225.1 and WP_011910562.1) or (WP_011908243.1 and WP_011910562.1 and WP_011910564.1).
- ATP [cytosol] + H2O [cytosol] + Maltoheptaose [extracellular space] -> ADP [cytosol] + H+ [cytosol] + Maltoheptaose [cytosol] + Phosphate [cytosol]. MALTHPabc, encoded by WP_011908243.1 and WP_011910225.1 and WP_011910562.1.
- H+ [extracellular space] + D-Mannose 1-phosphate [extracellular space] <-> H+ [cytosol] + D-Mannose 1-phosphate [cytosol]. MAN1P transport inout via proton symport, no gene assigned.
- ATP [cytosol] + H2O [cytosol] + L-Methionine [extracellular space] -> ADP [cytosol] + H+ [cytosol] + L-Methionine [cytosol] + Phosphate [cytosol]. L-methionine transport via ABC system, encoded by WP_011911187.1 and WP_011911188.1 and WP_011911189.1.
- Magnesium [extracellular space] -> Magnesium [cytosol]. Magnesium transport in/out via permease (no H+), encoded by WP_011907359.1.
- ATP [cytosol] + H2O [cytosol] + Methanesulfonate [extracellular space] -> ADP [cytosol] + H+ [cytosol] + Methanesulfonate [cytosol] + Phosphate [cytosol]. Methanesulfonate transport via ABC system, encoded by WP_011907801.1 and WP_011907804.1 and WP_011907831.1.
- ATP [cytosol] + H2O [cytosol] + Nickel [extracellular space] -> ADP [cytosol] + H+ [cytosol] + Nickel [cytosol] + Phosphate [cytosol]. Nickel transport via ABC system (EC 3.6.3.24), no gene assigned.
- H+ [periplasm] + Undecaprenyl diphosphate galactose-rhamnose-mannose-abequose-acetyl [cytosol] -> H+ [cytosol] + Undecaprenyl diphosphate galactose-rhamnose-mannose-abequose-acetyl [periplasm]. O-antigen unit (O5) translocase, no gene assigned.
- Undecaprenyl diphosphate galactose-rhamnose-mannose-abequose-acetyl [periplasm] -> Undecaprenyl diphosphate galactose-rhamnose-mannose-abequose-acetyl [extracellular space]. O-antigen unit (O5) translocase, no gene assigned.
- H+ [periplasm] + Octadecenoate (n-C18:1) [periplasm] -> H+ [cytosol] + Octadecenoate (n-C18:1) [cytosol]. Octadecenoate transport via proton symport, encoded by WP_011907184.1.
- ATP [cytosol] + H2O [cytosol] + Phosphate [extracellular space] -> ADP [cytosol] + H+ [cytosol] + 2 Phosphate [cytosol]. Phosphate transport via ABC system (EC 3.6.3.27), encoded by WP_011908934.1.
- 3 Sodium [extracellular space] + Phosphate [extracellular space] -> 3 Sodium [cytosol] + Phosphate [cytosol]. Phosphate transport in/out via three Na+ symporter, encoded by WP_085996632.1.
- ATP [cytosol] + H2O [cytosol] + Putrescine [extracellular space] -> ADP [cytosol] + H+ [cytosol] + Phosphate [cytosol] + Putrescine [cytosol]. Putrescine transport via ABC system (EC 3.6.3.31), encoded by WP_011908410.1 and WP_011908411.1 and WP_011909131.1 and WP_011909133.1.
- ATP [cytosol] + H2O [cytosol] + D-Ribose [extracellular space] -> ADP [cytosol] + H+ [cytosol] + Phosphate [cytosol] + D-Ribose [cytosol]. D-ribose transport via ABC system (EC 3.6.3.17), encoded by WP_011908243.1 and WP_011910225.1 and WP_011910562.1.
- 3 H+ [cytosol] + NAD+ [cytosol] + Ferredoxin (reduced form 4:2) [cytosol] -> NADH [cytosol] + 2 H+ [extracellular space] + Ferredoxin (oxidized form 4:2) [cytosol]. Ferredoxin:NAD oxidoreductase ( 2 protons traslocation), encoded by WP_011910135.1 and WP_011910136.1 and WP_011910137.1 and WP_011910138.1 and WP_011910139.1 and WP_011910140.1.
- H+ [extracellular space] + Sulfate [extracellular space] -> H+ [cytosol] + Sulfate [cytosol]. Sulfate transport in via proton symport, encoded by WP_011910394.1.
- Sulfur [extracellular space] <-> Sulfur [cytosol]. Sulfur diffusion, spontaneous (no gene).
- ATP [cytosol] + H2O [cytosol] + Sucrose [periplasm] -> ADP [cytosol] + H+ [cytosol] + Phosphate [cytosol] + Sucrose [cytosol]. Sucrose ABC transporter (periplasm), encoded by WP_011908187.1 and WP_011910493.1 and WP_044247948.1 and WP_044248631.1.
- ATP [cytosol] + H2O [cytosol] + Taurine [extracellular space] -> ADP [cytosol] + H+ [cytosol] + Phosphate [cytosol] + Taurine [cytosol]. Taurine transport via ABC system (EC 3.6.3.36), encoded by (WP_011907801.1 and WP_011907804.1 and WP_011907831.1) or (WP_011907814.1 and WP_011907815.1 and WP_011907816.1).
- ATP [cytosol] + H2O [cytosol] + Thiamin [extracellular space] -> ADP [cytosol] + H+ [cytosol] + Phosphate [cytosol] + Thiamin [cytosol]. Thiamine transport via ABC system, encoded by WP_011909746.1 and WP_011909747.1 and WP_011909748.1.
- ATP [cytosol] + H2O [cytosol] + Trehalose [extracellular space] -> ADP [cytosol] + H+ [cytosol] + Phosphate [cytosol] + Trehalose [cytosol]. Trehalose  transport via ABC system, encoded by WP_011908243.1 and WP_011910225.1 and WP_011910562.1.
- H+ [periplasm] + Tetradecanoate (n-C14:0) [periplasm] -> H+ [cytosol] + Tetradecanoate (n-C14:0) [cytosol]. Tetradecanoate transport via proton symport, no gene assigned.
- ATP [cytosol] + H2O [cytosol] + L-Valine [extracellular space] -> ADP [cytosol] + H+ [cytosol] + Phosphate [cytosol] + L-Valine [cytosol]. L-valine transport via ABC system, encoded by WP_011907965.1 and WP_011909179.1 and WP_011909183.1 and WP_011910232.1 and WP_011910235.1.
- ATP [cytosol] + H2O [cytosol] + D-Xylose [extracellular space] -> ADP [cytosol] + H+ [cytosol] + Phosphate [cytosol] + D-Xylose [cytosol]. D-xylose transport via ABC system, encoded by (WP_011908243.1 and WP_011910225.1 and WP_011910562.1) or (WP_011909566.1 and WP_011909567.1 and WP_011909631.1) or (WP_011910291.1 and WP_011910293.1 and WP_011910294.1).
- H+ [extracellular space] + D-Xylose [extracellular space] -> H+ [cytosol] + D-Xylose [cytosol]. D-xylose transport in via proton symport, encoded by WP_011908525.1.

Subsystem: Transport